One subsystem of Path2Models BMID000000142455, a genome-scale metabolic model of Candidatus Kinetoplastibacterium crithidii (ex Angomonas deanei ATCC 30255): 4 reactions and 6 genes.
The model assigns no subsystems; reactions are grouped by the KEGG pathway of their KEGG reaction, so a group may be only a fragment of its pathway. Arrows are two-way because the pipeline did not curate directions.

- 2 H(+) + (S)-3-methyl-2-oxovalerate + Thiamine diphosphate ⇌ CO(2) + 2-Methyl-1-hydroxybutyl-TPP in the intracellular. R07603 (EC 1.2.4.4), encoded by CKCE_0179 or CKCE_0325.
- H(+) + [Dihydrolipoyllysine-residue (2-methylpropanoyl)transferase] S-(2-methylbutanoyl)dihydrolipoyllysine + Thiamine diphosphate ⇌ 2-Methyl-1-hydroxybutyl-TPP + Enzyme N6-(lipoyl)lysine in the intracellular. R07604 (EC 1.2.4.4), encoded by CKCE_0179 or CKCE_0325.
- H(+) + NADH(2-) + Enzyme N6-(lipoyl)lysine ⇌ dihydrolipoylprotein + NAD(+) in the intracellular. enzyme N6-(dihydrolipoyl)lysine:NAD+ oxidoreductase (EC 1.8.1.4), encoded by CKCE_0179 or CKCE_0325 or CKCE_0177 or CKCE_0178 or CKCE_0326 or CKCE_0327.
- dihydrolipoylprotein + 2-methylbutanoyl-CoA ⇌ CoA + [Dihydrolipoyllysine-residue (2-methylpropanoyl)transferase] S-(2-methylbutanoyl)dihydrolipoyllysine in the intracellular. (S)-2-methylbutanoyl-CoA:enzyme N6-(dihydrolipoyl)lysine S-(2-methylbutanoyl)transferase (EC 2.3.1.168), encoded by CKCE_0179 or CKCE_0325.

Genes: CKCE_0179, CKCE_0325, CKCE_0177, CKCE_0178, CKCE_0326, CKCE_0327

Subsystem: Valine, leucine and isoleucine degradation